# De Novo Triacylglycerol Biosynthesis TG(24:0/20:4(8Z,11Z,14Z,17Z)/18:1(11Z)) (SMP0020558, PW021433)

Organism: Homo sapiens
Category: Metabolic

## Description
A triglyceride (TG, triacylglycerol, TAG, or triacylglyceride) is an ester derived from glycerol and three fatty acids. Triglycerides are the main constituents of body fat in humans and other animals, as well as vegetable fat. They are also present in the blood to enable the bidirectional transference of adipose fat and blood glucose from the liver, and are a major component of human skin oils. (Wikipedia) De novo biosynthesis of triglycerides is also known as the phosphatidic acid pathway, and it is mainly associated with the liver and adipose tissue. All membrane-localized enzymes are coloured dark green in the image. First, dihydroxyacetone phosphate (or glycerone phosphate) from glycolysis is used by the cytosolic enzyme glycerol-3-phosphate dehydrogenase [NAD(+)] to synthesize sn-glycerol 3-phosphate. Second, the mitochondrial outer membrane enzyme glycerol-3-phosphate acyltransferase esterifies an acyl-group to the sn-1 position of sn-glycerol 3-phosphate to form 1-acyl-sn-glycerol 3-phosphate (lysophosphatidic acid or LPA). The next three steps are localized to the endoplasmic reticulum membrane. The enzyme 1-acyl-sn-glycerol-3-phosphate acyltransferase converts LPA into phosphatidic acid (1,2-diacyl-sn-glycerol 3-phosphate) by esterifying an acyl-group to the sn-2 position of the glycerol backbone. Next, magnesium-dependent phosphatidate phosphatase catalyzes the conversion of phosphatidic acid into diacylglycerol. Last, the enzyme diacylglycerol O-acyltransferase synthesizes triacylglycerol from diacylglycerol and a fatty acyl-CoA.

## Reactions and transport
1. NADH + Dihydroxyacetone phosphate + Hydrogen Ion => NAD + Glycerol 3-phosphate; catalyst: Glycerol-3-phosphate dehydrogenase [NAD(+)], cytoplasmic (GPD1)
2. Tetracosanoyl-CoA + Glycerol 3-phosphate => Coenzyme A + LPA(24:0/0:0); catalyst: Glycerol-3-phosphate acyltransferase 1, mitochondrial (GPAM)
3. LPA(24:0/0:0) + Eicosatetraenoyl-CoA => Coenzyme A + PA(24:0/20:4(8Z,11Z,14Z,17Z)); catalyst: 1-acyl-sn-glycerol-3-phosphate acyltransferase alpha (AGPAT1)
4. Water + PA(24:0/20:4(8Z,11Z,14Z,17Z)) => DG(24:0/20:4(8Z,11Z,14Z,17Z)/0:0) + Phosphate; catalyst: Phosphatidate phosphatase LPIN1 (LPIN1)
5. DG(24:0/20:4(8Z,11Z,14Z,17Z)/0:0) + cis-Vaccenoyl-CoA => Coenzyme A + TG(24:0/20:4(8Z,11Z,14Z,17Z)/18:1(11Z)); catalyst: Diacylglycerol O-acyltransferase 1 (DGAT1)

## Linked pathways
Glycolysis via Dihydroxyacetone phosphate

## Proteins
Glycerol-3-phosphate acyltransferase 1, mitochondrial (GPAM, Q9HCL2); Glycerol-3-phosphate dehydrogenase [NAD(+)], cytoplasmic (GPD1, P21695); 1-acyl-sn-glycerol-3-phosphate acyltransferase alpha (AGPAT1, Q99943); Diacylglycerol O-acyltransferase 1 (DGAT1, O75907); Phosphatidate phosphatase LPIN1 (LPIN1, Q14693)

## Metabolites
Coenzyme A; DG(24:0/20:4(8Z,11Z,14Z,17Z)/0:0); Dihydroxyacetone phosphate; Eicosatetraenoyl-CoA; Glycerol 3-phosphate; Hydrogen Ion; LPA(24:0/0:0); NAD; NADH; PA(24:0/20:4(8Z,11Z,14Z,17Z)); Phosphate; TG(24:0/20:4(8Z,11Z,14Z,17Z)/18:1(11Z)); Tetracosanoyl-CoA; Water; cis-Vaccenoyl-CoA

## References
PMID 18238778, PMID 21873652, PMID 16214399, PMID 8944226, PMID 24549054, PMID 7772607, PMID 14702039, PMID 17974005